# Cardiolipin Biosynthesis CL(20:2(11Z,14Z)/16:0/18:2(9Z,12Z)/22:5(4Z,7Z,10Z,13Z,16Z)) (SMP0220691)

Organism: Homo sapiens
Category: Metabolite Pathway / Metabolic

## Summary
Cardiolipin (CL) is an important component of the inner mitochondrial membrane where it constitutes about 20% of the total lipid composition. It is essential for the optimal function of numerous enzymes that are involved in mitochondrial energy metabolism (Wikipedia). Cardiolipin biosynthesis occurs mainly in the mitochondria, but there also exists an alternative synthesis route for CDP-diacylglycerol that takes place in the endoplasmic reticulum. This second route may supplement this pathway. All membrane-localized enzymes are coloured dark green in the image. First, dihydroxyacetone phosphate (or glycerone phosphate) from glycolysis is used by the cytosolic enzyme glycerol-3-phosphate dehydrogenase [NAD(+)] to synthesize sn-glycerol 3-phosphate. Second, the mitochondrial outer membrane enzyme glycerol-3-phosphate acyltransferase esterifies an acyl-group to the sn-1 position of sn-glycerol 3-phosphate to form 1-acyl-sn-glycerol 3-phosphate (lysophosphatidic acid or LPA). Third, the enzyme 1-acyl-sn-glycerol-3-phosphate acyltransferase converts LPA into phosphatidic acid (PA or 1,2-diacyl-sn-glycerol 3-phosphate) by esterifying an acyl-group to the sn-2 position of the glycerol backbone. PA is then transferred to the inner mitochondrial membrane to continue cardiolipin synthesis. Fourth, magnesium-dependent phosphatidate cytidylyltransferase catalyzes the conversion of PA into CDP-diacylglycerol. Fifth, CDP-diacylglycerol--glycerol-3-phosphate 3-phosphatidyltransferase synthesizes phosphatidylglycerophosphate (PGP). Sixth, phosphatidylglycerophosphatase and protein-tyrosine phosphatase dephosphorylates PGP to form phosphatidylglycerol (PG). Last, cardiolipin synthase catalyzes the synthesis of cardiolipin by transferring a phosphatidyl group from a second CDP-diacylglycerol to PG. It requires a divalent metal cation cofactor.

## Reactions among these elements
1. Dihydroxyacetone phosphate + NADH => Glycerol 3-phosphate + NAD; catalysed by Glycerol-3-phosphate dehydrogenase [NAD(+)], cytoplasmic (GPD1)
2. Eicosadienoyl-CoA + Glycerol 3-phosphate => Coenzyme A + LysoPA(20:2(11Z,14Z)/0:0); catalysed by Glycerol-3-phosphate acyltransferase (GPAM)

## Proteins
Glycerol-3-phosphate dehydrogenase [NAD(+)], cytoplasmic (GPD1, P21695); 1-Acyl-sn-glycerol-3-phosphate acyltransferase epsilon (AGPAT5, Q9NUQ2); Phosphatidate cytidylyltransferase 2 (CDS2, O95674); CDP-diacylglycerol--glycerol-3-phosphate 3-phosphatidyltransferase, mitochondrial (PGS1, Q32NB8); Phosphatidylglycerophosphatase and protein-tyrosine phosphatase 1 (PTPMT1, Q8WUK0); Cardiolipin synthase (CRLS1, Q9UJA2); Glycerol-3-phosphate acyltransferase

## Genes in the diagram
GPAM

## Metabolites
CDP-DG(18:2(9Z,12Z)/22:5(4Z,7Z,10Z,13Z,16Z)); Coenzyme A; Cytidine monophosphate; Cytidine triphosphate; Dihydroxyacetone phosphate; Eicosadienoyl-CoA; Glycerol 3-phosphate; Hydrogen Ion; LysoPA(20:2(11Z,14Z)/0:0); NAD; NADH; PA(20:2(11Z,14Z)/16:0); PG(16:0/16:0); Phosphate; Pyrophosphate; Water

## References
PMID 16678169, PMID 21173190, PMID 22409430, PMID 16460752, PMID 24549054, PMID 7772607, PMID 14702039, PMID 17974005